redball (asaldivar93/haematococcus_lacustris): G_Thiamine metabolism
Organism: an organism or community that the file does not name
12 reactions and 6 genes.

reaction | equation | compartment | EC | gene rule | PMID
4-amino-2-methyl-5-phosphomethylpyrimidine synthetase (S-Adenosyl-L-methionine using) | 5-amino-1-(5-phospho-D-ribosyl)imidazole + S-Adenosyl-L-methionine => Formate + 2 H+ + L-Methionine + Carbon monoxide + 5-Deoxyadenosine + 4-Amino-2-methyl-5-phosphomethylpyrimidine | chloroplast | - | KAJ9505809.1 or KAJ9512654.1 | -
phosphomethylpyrimidine kinase | ATP + 4-Amino-2-methyl-5-phosphomethylpyrimidine => ADP + 2-Methyl-4-amino-5-hydroxymethylpyrimidine diphosphate | chloroplast | 2.7.4.7 | KAJ9512592.1 | -
thiamine-phosphate diphosphorylase | 2-Methyl-4-amino-5-hydroxymethylpyrimidine diphosphate + 2-(2-Carboxy-4-methylthiazol-5-yl)ethyl phosphate => CO2 + Diphosphate + Thiamin monophosphate | chloroplast | - | KAJ9512592.1 | -
thiamin phosphatase | H2O + Thiamin monophosphate => Phosphate + Thiamin | chloroplast | 3.1.3.2 | - | -
thiaminase | H2O + Thiamin => H+ + 4-Methyl-5-(2-hydroxyethyl)-thiazole + 4-Amino-5-hydroxymethyl-2-methylpyrimidine | chloroplast | - | - | -
hydroxymethylpyrimidine kinase (ATP) | ATP + 4-Amino-5-hydroxymethyl-2-methylpyrimidine => ADP + H+ + 4-Amino-2-methyl-5-phosphomethylpyrimidine | chloroplast | - | KAJ9512592.1 | -
hydroxyethylthiazole kinase | ATP + 4-Methyl-5-(2-hydroxyethyl)-thiazole => ADP + H+ + 4-Methyl-5-(2-phosphoethyl)-thiazole | chloroplast | - | KAJ9516239.1 | -
thiamine-phosphate diphosphorylase (4-Methyl-5-(2-phosphoethyl)thiazole using) | 2-Methyl-4-amino-5-hydroxymethylpyrimidine diphosphate + 4-Methyl-5-(2-phosphoethyl)-thiazole => Diphosphate + Thiamin monophosphate | chloroplast | - | KAJ9512592.1 | -
thiamine thiazole synthase | Glycine + Hydrogen sulfide + NAD+ => 3 H2O + ADP-5-ethyl-4-methylthiazole-2-carboxylate + Nicotinamide | chloroplast | - | KAJ9505353.1 or KAJ9505925.1 | -
2-(2-carboxy-4-methylthiazol-5-yl)ethyl phosphate synthase | H2O + ADP-5-ethyl-4-methylthiazole-2-carboxylate => AMP + 2 H+ + 2-(2-Carboxy-4-methylthiazol-5-yl)ethyl phosphate | chloroplast | - | - | -
thiamine diphosphokinase | ATP + Thiamin => AMP + H+ + Thiamine diphosphate | cytoplasm | 2.7.6.2 | - | -
thiamine-diphosphate kinase | ATP + Thiamine diphosphate => ADP + Thiamin triphosphate | cytoplasm | 2.7.4.15, 2.7.6.2 | - | -